# Phosphatidylethanolamine Biosynthesis PE(22:5(4Z,7Z,10Z,13Z,16Z)/22:5(7Z,10Z,13Z,16Z,19Z)) (SMP0015776, PW016648)

Organism: Homo sapiens
Category: Metabolite Pathway / Metabolic

## Description
Phosphatidylethanolamines (PE) are a class of phospholipids that incorporate a phosphoric acid headgroup into a diacylglycerol backbone. They are the second most abundant phospholipid in eukaryotic cell membranes, and contrary to phosphatidylcholine, it is concentrated with phosphatidylserine in the cell membrane's inner leaflet. In Homo sapiens, there exist two phosphatidylethanolamine biosynthesis pathways. In the visualization, all enzymes that are dark green in colour are membrane-localized. The first pathway synthesizes phosphatidylethanolamine from ethanolamine via the Kennedy pathway. First, the cytosol-localized enzyme choline/ethanolamine kinase catalyzes the conversion of choline into phosphocholine. Second, choline-phosphate cytidylyltransferase, localized to the endoplasmic reticulum membrane, catalyzes the conversion of phosphocholine to CDP-choline. Last, choline/ethanolaminephosphotransferase catalyzes phosphatidylcholine biosynthesis from CDP-choline. It requires either magnesium or manganese ions as cofactors. Phosphatidylethanolamine is also synthesized from phosphatidylserine at the mitochondrial inner membrane by phosphatidylserine decarboxylase. Phosphatidylserine, itself, is synthesized using a base-exchange reaction with phosphatidylcholine. This reaction is catalyzed by phosphatidylserine synthase which is located in the endoplasmic reticulum membrane.

## Reactions
1. L-Serine + PC(22:5(4Z,7Z,10Z,13Z,16Z)/22:5(7Z,10Z,13Z,16Z,19Z)) => Choline + PS(22:5(4Z,7Z,10Z,13Z,16Z)/22:5(7Z,10Z,13Z,16Z,19Z)); catalyst: Phosphatidylserine synthase 1 (PTDSS1); EC 2.7.8.-
2. PS(22:5(4Z,7Z,10Z,13Z,16Z)/22:5(7Z,10Z,13Z,16Z,19Z)) => PE(22:5(4Z,7Z,10Z,13Z,16Z)/22:5(7Z,10Z,13Z,16Z,19Z)) + Carbon dioxide; catalyst: Phosphatidylserine decarboxylase proenzyme (PISD)
3. Ethanolamine + Adenosine triphosphate => Adenosine diphosphate + Hydrogen Ion + O-Phosphoethanolamine; catalyst: Choline kinase alpha (CHKA); EC 2.7.1.82
4. Cytidine triphosphate + O-Phosphoethanolamine => CDP-Ethanolamine + Pyrophosphate; catalyst: Ethanolamine-phosphate cytidylyltransferase (PCYT2); EC 2.7.7.14
5. CDP-Ethanolamine + DG(22:5(4Z,7Z,10Z,13Z,16Z)/22:5(7Z,10Z,13Z,16Z,19Z)/0:0) => Cytidine monophosphate + PE(22:5(4Z,7Z,10Z,13Z,16Z)/22:5(7Z,10Z,13Z,16Z,19Z)); catalyst: Choline/ethanolaminephosphotransferase 1 (CEPT1)

## Linked pathways
Phosphatidylcholine Biosynthesis via PC(22:5(4Z,7Z,10Z,13Z,16Z)/22:5(7Z,10Z,13Z,16Z,19Z))

## Proteins
Phosphatidylserine synthase 1 (PTDSS1, P48651); Phosphatidylserine decarboxylase proenzyme (PISD, Q9UG56); Ethanolamine-phosphate cytidylyltransferase (PCYT2, Q99447); Choline/ethanolaminephosphotransferase 1 (CEPT1, Q9Y6K0); Choline kinase alpha (CHKA, P35790)

## Metabolites
Adenosine diphosphate; Adenosine triphosphate; CDP-Ethanolamine; Carbon dioxide; Choline; Cytidine monophosphate; Cytidine triphosphate; DG(22:5(4Z,7Z,10Z,13Z,16Z)/22:5(7Z,10Z,13Z,16Z,19Z)/0:0); Ethanolamine; Hydrogen Ion; L-Serine; O-Phosphoethanolamine; PC(22:5(4Z,7Z,10Z,13Z,16Z)/22:5(7Z,10Z,13Z,16Z,19Z)); PE(22:5(4Z,7Z,10Z,13Z,16Z)/22:5(7Z,10Z,13Z,16Z,19Z)); PS(22:5(4Z,7Z,10Z,13Z,16Z)/22:5(7Z,10Z,13Z,16Z,19Z)); Pyrophosphate

## References
PMID 22791820, PMID 10893425, PMID 19915674, PMID 1618328, PMID 16554811, PMID 15489334, PMID 9083101, PMID 14702039